One subsystem of AGORA2 Streptococcus sp GMD5S, a genome-scale metabolic model of Streptococcus sp GMD5S, version 2.01: 18 reactions and 2 genes.

- L-alanyl-L-aspartate + H2O <=> L-alanine + L-aspartate in the cytosol. Hydrolysis of L-alanyl-L-aspartate (EC 3.4.11.23), encoded by GMD5S_RS0204150 or GMD5S_RS0201180. MetaNetX MNXR63966.
- L-alanyl-L-glutamine + H2O <=> L-alanine + L-glutamine in the cytosol. Hydrolysis of L-alanyl-L-glutamine (EC 3.4.11.23), encoded by GMD5S_RS0204150 or GMD5S_RS0201180. MetaNetX MNXR63967.
- L-alanyl-L-glutamate + H2O <=> L-alanine + L-glutamate in the cytosol. Hydrolysis of L-alanyl-L-glutamate (EC 3.4.11.23), encoded by GMD5S_RS0204150 or GMD5S_RS0201180. MetaNetX MNXR46338.
- L-alanylglycine + H2O <=> L-alanine + Glycine in the cytosol. Hydrolysis of L-alanylglycine (EC 3.4.11.23), encoded by GMD5S_RS0204150 or GMD5S_RS0201180. MetaNetX MNXR63968.
- L-alanyl-L-histidine + H2O <=> L-alanine + L-histidine in the cytosol. Hydrolysis of L-alanyl-L-histidine (EC 3.4.11.23), encoded by GMD5S_RS0204150 or GMD5S_RS0201180. MetaNetX MNXR63969.
- L-alanyl-L-leucine + H2O <=> L-alanine + L-leucine in the cytosol. Hydrolysis of L-alanyl-L-leucine (EC 3.4.11.23), encoded by GMD5S_RS0204150 or GMD5S_RS0201180. MetaNetX MNXR14387.
- L-alanyl-L-threonine + H2O <=> L-alanine + L-threonine in the cytosol. Hydrolysis of L-alanyl-L-threonine (EC 3.4.11.23), encoded by GMD5S_RS0204150 or GMD5S_RS0201180. MetaNetX MNXR80879.
- H2O + L-methionyl-L-alanine <=> L-alanine + L-methionine in the cytosol. Hydrolysis of L-methionyl-L-alanine (EC 3.4.11.23), encoded by GMD5S_RS0204150 or GMD5S_RS0201180. MetaNetX MNXR80876.
- Glycyl-L-methionine + H2O <=> Glycine + L-methionine in the cytosol. Hydrolysis of Glycyl-L-methionine (EC 3.4.11.23), encoded by GMD5S_RS0204150 or GMD5S_RS0201180. MetaNetX MNXR63965.
- Glycyl-L-asparagine + H2O <=> L-asparagine + Glycine in the cytosol. Hydrolysis of Glycyl-L-asparagine (EC 3.4.11.23), encoded by GMD5S_RS0204150 or GMD5S_RS0201180. MetaNetX MNXR63971.
- Glycyl-L-aspartate + H2O <=> L-aspartate + Glycine in the cytosol. Hydrolysis of Glycyl-L-aspartate (EC 3.4.11.23), encoded by GMD5S_RS0204150 or GMD5S_RS0201180. MetaNetX MNXR63975.
- Glycyl-L-glutamine + H2O <=> L-glutamine + Glycine in the cytosol. Hydrolysis of Glycyl-L-glutamine (EC 3.4.11.23), encoded by GMD5S_RS0204150 or GMD5S_RS0201180. MetaNetX MNXR63972.
- Glycyl-L-glutamate + H2O <=> L-glutamate + Glycine in the cytosol. Hydrolysis of Glycyl-L-glutamate (EC 3.4.11.23), encoded by GMD5S_RS0204150 or GMD5S_RS0201180. MetaNetX MNXR63973.
- Glycylleucine + H2O <=> Glycine + L-leucine in the cytosol. Hydrolysis of Glycylleucine (EC 3.4.11.2), encoded by GMD5S_RS0204150 or GMD5S_RS0201180. MetaNetX MNXR100349.
- Glycylphenylalanine + H2O <=> Glycine + L-phenylalanine in the cytosol. Hydrolysis of Glycylphenylalanine (EC 3.4.11.2), encoded by GMD5S_RS0204150 or GMD5S_RS0201180. MetaNetX MNXR100357.
- Glycylproline + H2O <=> Glycine + L-proline in the cytosol. Hydrolysis of Prolylglycine (EC 3.4.13.18), encoded by GMD5S_RS0204150 or GMD5S_RS0201180. MetaNetX MNXR100360.
- Glycyl-L-tyrosine + H2O <=> Glycine + L-tyrosine in the cytosol. Hydrolysis of Glycyl-L-tyrosine (EC 3.4.11.23), encoded by GMD5S_RS0204150 or GMD5S_RS0201180. MetaNetX MNXR29607.
- Gly-Cys + H2O => L-cysteine + Glycine in the cytosol. Gly-Cys aminopeptidase, encoded by GMD5S_RS0204150 or GMD5S_RS0201180. MetaNetX MNXR29604.

Genes: GMD5S_RS0204150, GMD5S_RS0201180

Subsystem: Peptide metabolism